One subsystem of Path2Models BMID000000141143, a genome-scale metabolic model of Salmonella typhimurium (strain LT2 / SGSC1412 / ATCC 700720): 33 reactions and 18 genes.
The model assigns no subsystems; reactions are grouped by the KEGG pathway of their KEGG reaction, so a group may be only a fragment of its pathway. Arrows are two-way because the pipeline did not curate directions.

1. Palmitoyl-CoA:oxygen 2-oxidoreductase, EC 1.3.3.6, 1.3.8.7, 1.3.8.8, 1.3.8.9, 1.3.99.-, 1.3.99.13, 1.3.99.3
   H(+) + palmitoyl-CoA + FAD <-> H(+) + FADH2 + (E)-hexadec-2-enoyl-CoA  (intracellular)
   Genes: yafH or STM0857

2. (S)-3-Hydroxyhexadecanoyl-CoA hydro-lyase, EC 4.2.1.17, 4.2.1.74
   H2O + (E)-hexadec-2-enoyl-CoA <-> (S)-3-hydroxypalmitoyl-CoA  (intracellular)
   Genes: yfcX or fadB

3. (S)-3-Hydroxyhexadecanoyl-CoA:NAD+ oxidoreductase, EC 1.1.1.211, 1.1.1.35
   H(+) + NADH(2-) + 3-oxopalmitoyl-CoA(4-) <-> NAD(+) + (S)-3-hydroxypalmitoyl-CoA  (intracellular)
   Genes: yfcX or fadB

4. (S)-3-Hydroxybutanoyl-CoA:NAD+ oxidoreductase, EC 1.1.1.157, 1.1.1.211, 1.1.1.35
   H(+) + NADH(2-) + acetoacetyl-CoA(4-) <-> (S)-3-hydroxybutanoyl-CoA(4-) + NAD(+)  (intracellular)
   Genes: yfcX or fadB

5. (S)-3-Hydroxybutanoyl-CoA hydro-lyase, EC 4.2.1.-, 4.2.1.116, 4.2.1.17, 4.2.1.55
   H2O + crotonoyl-CoA(4-) <-> (S)-3-hydroxybutanoyl-CoA(4-)  (intracellular)
   Genes: yfcX or fadB

6. (S)-3-Hydroxybutanoyl-CoA 3-epimerase, EC 5.1.2.3
   (R)-3-hydroxybutanoyl-CoA(4-) <-> (S)-3-hydroxybutanoyl-CoA(4-)  (intracellular)
   Genes: yfcX or fadB

7. (S)-hydroxyhexanoyl-CoA:NAD+ oxidoreductase, EC 1.1.1.211, 1.1.1.35
   H(+) + NADH(2-) + 3-oxohexanoyl-CoA <-> (S)-3-hydroxyhexanoyl-CoA + NAD(+)  (intracellular)
   Genes: yfcX or fadB

8. (S)-Hydroxyhexanoyl-CoA hydro-lyase, EC 4.2.1.-, 4.2.1.17, 4.2.1.74
   H2O + trans-hex-2-enoyl-CoA <-> (S)-3-hydroxyhexanoyl-CoA  (intracellular)
   Genes: yfcX or fadB

9. (S)-hydroxyoctanoyl-CoA:NAD+ oxidoreductase, EC 1.1.1.211, 1.1.1.35
   H(+) + NADH(2-) + 3-oxooctanoyl-CoA <-> (S)-3-hydroxyoctanoyl-CoA + NAD(+)  (intracellular)
   Genes: yfcX or fadB

10. (S)-Hydroxyoctanoyl-CoA hydro-lyase, EC 4.2.1.17, 4.2.1.74
   H2O + trans-oct-2-enoyl-CoA <-> (S)-3-hydroxyoctanoyl-CoA  (intracellular)
   Genes: yfcX or fadB

11. (S)-hydroxydecanoyl-CoA:NAD+ oxidoreductase, EC 1.1.1.211, 1.1.1.35
   H(+) + NADH(2-) + 3-oxodecanoyl-CoA <-> (S)-3-hydroxydecanoyl-CoA + NAD(+)  (intracellular)
   Genes: yfcX or fadB

12. (S)-Hydroxydecanoyl-CoA hydro-lyase, EC 4.2.1.17, 4.2.1.74
   H2O + trans-dec-2-enoyl-CoA <-> (S)-3-hydroxydecanoyl-CoA  (intracellular)
   Genes: yfcX or fadB

13. (S)-3-hydroxydodecanoyl-CoA:NAD+ oxidoreductase, EC 1.1.1.211, 1.1.1.35
   H(+) + NADH(2-) + 3-oxolauroyl-CoA <-> (S)-3-hydroxylauroyl-CoA + NAD(+)  (intracellular)
   Genes: yfcX or fadB

14. (S)-3-Hydroxydodecanoyl-CoA hydro-lyase, EC 4.2.1.17, 4.2.1.74
   H2O + trans-dodec-2-enoyl-CoA(4-) <-> (S)-3-hydroxylauroyl-CoA  (intracellular)
   Genes: yfcX or fadB

15. primary_alcohol:NAD+ oxidoreductase, EC 1.1.1.1, 1.1.1.71
   H(+) + NADH(2-) + aldehyde <-> NAD(+) + a primary alcohol  (intracellular)
   Genes: adhP or STM1627 or adhE or STM4044 or MetaCyc_GH9O_1491_MONOMER or MetaCyc_GH9O_1728_MONOMER or MetaCyc_GH9O_2684_MONOMER

16. (S)-3-Hydroxytetradecanoyl-CoA:NAD+ oxidoreductase, EC 1.1.1.211, 1.1.1.35
   H(+) + NADH(2-) + 3-oxotetradecanoyl-CoA <-> (S)-3-hydroxytetradecanoyl-CoA + NAD(+)  (intracellular)
   Genes: yfcX or fadB

17. (S)-3-Hydroxytetradecanoyl-CoA hydro-lyase, EC 4.2.1.17, 4.2.1.74
   H2O + trans-tetradec-2-enoyl-CoA <-> (S)-3-hydroxytetradecanoyl-CoA  (intracellular)
   Genes: yfcX or fadB

18. Decanoyl-CoA:(acceptor) 2,3-oxidoreductase, EC 1.3.3.6, 1.3.8.7, 1.3.8.8, 1.3.99.-, 1.3.99.13, 1.3.99.3
   H(+) + FADH2 + trans-dec-2-enoyl-CoA <-> H(+) + decanoyl-CoA + FAD  (intracellular)
   Genes: yafH or STM0857

19. Decanoyl-CoA:acetyl-CoA C-acyltransferase, EC 2.3.1.155, 2.3.1.16, 2.3.1.9
   CoA + 3-oxolauroyl-CoA <-> acetyl-CoA(4-) + decanoyl-CoA  (intracellular)
   Genes: yfcY or fadA

20. butanoyl-CoA:acetyl-CoA C-butanoyltransferase, EC 2.3.1.155, 2.3.1.16, 2.3.1.9
   CoA + 3-oxohexanoyl-CoA <-> acetyl-CoA(4-) + butanoyl-CoA  (intracellular)
   Genes: yqeF or yfcY or fadA

21. Hexanoyl-CoA:acetyl-CoA C-acyltransferase, EC 2.3.1.155, 2.3.1.16, 2.3.1.9
   CoA + 3-oxooctanoyl-CoA <-> acetyl-CoA(4-) + hexanoyl-CoA  (intracellular)
   Genes: yfcY or fadA

22. Octanoyl-CoA:acetyl-CoA C-acyltransferase, EC 2.3.1.155, 2.3.1.16, 2.3.1.9
   CoA + 3-oxodecanoyl-CoA <-> acetyl-CoA(4-) + octanoyl-CoA(4-)  (intracellular)
   Genes: yfcY or fadA

23. Lauroyl-CoA:acetyl-CoA C-acyltransferase, EC 2.3.1.155, 2.3.1.16, 2.3.1.9
   CoA + 3-oxotetradecanoyl-CoA <-> acetyl-CoA(4-) + lauroyl-CoA(4-)  (intracellular)
   Genes: yfcY or fadA

24. myristoyl-CoA:acetylCoA C-myristoyltransferase, EC 2.3.1.155, 2.3.1.16, 2.3.1.9
   CoA + 3-oxopalmitoyl-CoA(4-) <-> acetyl-CoA(4-) + myristoyl-CoA(4-)  (intracellular)
   Genes: yfcY or fadA

25. Acetyl-CoA:acetyl-CoA C-acetyltransferase, EC 2.3.1.16, 2.3.1.9
   CoA + acetoacetyl-CoA(4-) <-> 2 acetyl-CoA(4-)  (intracellular)
   Genes: yqeF

26. Tetradecanoyl-CoA:(acceptor) 2,3-oxidoreductase, EC 1.3.3.6, 1.3.8.7, 1.3.8.8, 1.3.8.9, 1.3.99.-, 1.3.99.13, 1.3.99.3
   H(+) + myristoyl-CoA(4-) + FAD <-> H(+) + FADH2 + trans-tetradec-2-enoyl-CoA  (intracellular)
   Genes: yafH or STM0857

27. Lauroyl-CoA:(acceptor) 2,3-oxidoreductase, EC 1.3.3.6, 1.3.8.7, 1.3.8.8, 1.3.99.-, 1.3.99.13, 1.3.99.3
   H(+) + lauroyl-CoA(4-) + FAD <-> H(+) + FADH2 + trans-dodec-2-enoyl-CoA(4-)  (intracellular)
   Genes: yafH or STM0857

28. Octanoyl-CoA:oxygen 2-oxidoreductase, EC 1.3.3.6, 1.3.8.7, 1.3.8.8, 1.3.99.-, 1.3.99.13, 1.3.99.3
   H(+) + octanoyl-CoA(4-) + FAD <-> H(+) + FADH2 + trans-oct-2-enoyl-CoA  (intracellular)
   Genes: yafH or STM0857

29. Hexanoyl-CoA:(acceptor) 2,3-oxidoreductase, EC 1.3.3.6, 1.3.8.1, 1.3.8.7, 1.3.8.8, 1.3.99.-, 1.3.99.13, 1.3.99.2, 1.3.99.3
   H(+) + FADH2 + trans-hex-2-enoyl-CoA <-> H(+) + hexanoyl-CoA + FAD  (intracellular)
   Genes: yafH or STM0857

30. Butanoyl-CoA:oxygen 2-oxidoreductase, EC 1.3.3.6, 1.3.8.1, 1.3.8.7, 1.3.99.-, 1.3.99.2, 1.3.99.3
   H(+) + crotonoyl-CoA(4-) + FADH2 <-> H(+) + butanoyl-CoA + FAD  (intracellular)
   Genes: yafH or STM0857

31. Long-chain-fatty-acid:[acyl-carrier-protein] ligase (AMP-forming), EC 6.2.1.20
   ATP + oleate + holo-[acyl-carrier protein] <-> diphosphate(3-) + AMP + acyl-[acyl-carrier protein]  (intracellular)
   Genes: aas or MetaCyc_GH9O_3736_MONOMER

32. Palmitate:CoA ligase (AMP-forming), EC 6.2.1.12, 6.2.1.3
   diphosphate(3-) + AMP + palmitoyl-CoA <-> palmitate + CoA + ATP  (intracellular)
   Genes: fadD or MetaCyc_GH9O_1395_MONOMER

33. cis,cis-3,6-Dodecadienoyl-CoA delta3-cis-delta2-trans-isomerase, EC 5.3.3.8
   trans,cis-Lauro-2,6-dienoyl-CoA <-> cis,cis-3,6-Dodecadienoyl-CoA  (intracellular)
   Genes: yfcX or fadB

Subsystem: Fatty acid degradation